Presqualene diphosphate phosphatase (gene PPAPDC2, UniProt Q8IY26, HMDBP07321, locus 9p24.1); also called PPAP2 domain-containing protein 2, Phosphatidic acid phosphatase type 2 domain-containing protein 2 (part 6 of 11)

Organism: Homo sapiens

Associated metabolites:
PA(20:4(5Z,8Z,11Z,14Z)-OH(20)/20:4(5Z,8Z,11Z,14Z)); PA(20:4(5Z,8Z,11Z,14Z)-OH(20)/20:4(8Z,11Z,14Z,17Z)); PA(20:4(5Z,8Z,11Z,14Z)-OH(20)/20:5(5Z,8Z,11Z,14Z,17Z)); PA(20:4(5Z,8Z,11Z,14Z)-OH(20)/21:0); PA(20:4(5Z,8Z,11Z,14Z)-OH(20)/22:0); PA(20:4(5Z,8Z,11Z,14Z)-OH(20)/22:1(13Z)); PA(20:4(5Z,8Z,11Z,14Z)-OH(20)/22:2(13Z,16Z)); PA(20:4(5Z,8Z,11Z,14Z)-OH(20)/22:4(7Z,10Z,13Z,16Z)); PA(20:4(5Z,8Z,11Z,14Z)-OH(20)/22:5(4Z,7Z,10Z,13Z,16Z)); PA(20:4(5Z,8Z,11Z,14Z)-OH(20)/22:5(7Z,10Z,13Z,16Z,19Z)); PA(20:4(5Z,8Z,11Z,14Z)-OH(20)/22:6(4Z,7Z,10Z,13Z,16Z,19Z)); PA(20:4(5Z,8Z,11Z,14Z)-OH(20)/24:0); PA(20:4(5Z,8Z,11Z,14Z)-OH(20)/24:1(15Z)); PA(20:4(5Z,8Z,11Z,14Z)-OH(20)/2:0); PA(20:4(5Z,8Z,11Z,14Z)-OH(20)/8:0); PA(20:4(5Z,8Z,11Z,14Z)-OH(20)/a-13:0); PA(20:4(5Z,8Z,11Z,14Z)-OH(20)/a-15:0); PA(20:4(5Z,8Z,11Z,14Z)-OH(20)/a-17:0); PA(20:4(5Z,8Z,11Z,14Z)-OH(20)/a-21:0); PA(20:4(5Z,8Z,11Z,14Z)-OH(20)/a-25:0); PA(20:4(5Z,8Z,11Z,14Z)-OH(20)/i-12:0); PA(20:4(5Z,8Z,11Z,14Z)-OH(20)/i-13:0); PA(20:4(5Z,8Z,11Z,14Z)-OH(20)/i-14:0); PA(20:4(5Z,8Z,11Z,14Z)-OH(20)/i-15:0); PA(20:4(5Z,8Z,11Z,14Z)-OH(20)/i-16:0); PA(20:4(5Z,8Z,11Z,14Z)-OH(20)/i-17:0); PA(20:4(5Z,8Z,11Z,14Z)-OH(20)/i-18:0); PA(20:4(5Z,8Z,11Z,14Z)-OH(20)/i-19:0); PA(20:4(5Z,8Z,11Z,14Z)-OH(20)/i-20:0); PA(20:4(5Z,8Z,11Z,14Z)-OH(20)/i-21:0); PA(20:4(5Z,8Z,11Z,14Z)-OH(20)/i-22:0); PA(20:4(5Z,8Z,11Z,14Z)-OH(20)/i-24:0); PA(20:4(5Z,8Z,11Z,14Z)-OH(20)/P-16:0); PA(20:4(5Z,8Z,11Z,14Z)/14:0); PA(20:4(5Z,8Z,11Z,14Z)/14:1(9Z)); PA(20:4(5Z,8Z,11Z,14Z)/15:0); PA(20:4(5Z,8Z,11Z,14Z)/16:0); PA(20:4(5Z,8Z,11Z,14Z)/16:1(9Z)); PA(20:4(5Z,8Z,11Z,14Z)/18:0); PA(20:4(5Z,8Z,11Z,14Z)/18:1(11Z)); PA(20:4(5Z,8Z,11Z,14Z)/18:1(12Z)-2OH(9,10)); PA(20:4(5Z,8Z,11Z,14Z)/18:1(12Z)-O(9S,10R)); PA(20:4(5Z,8Z,11Z,14Z)/18:1(9Z)); PA(20:4(5Z,8Z,11Z,14Z)/18:1(9Z)-O(12,13)); PA(20:4(5Z,8Z,11Z,14Z)/18:2(10E,12Z)+=O(9)); PA(20:4(5Z,8Z,11Z,14Z)/18:2(9Z,11E)+=O(13)); PA(20:4(5Z,8Z,11Z,14Z)/18:2(9Z,12Z)); PA(20:4(5Z,8Z,11Z,14Z)/18:3(10,12,15)-OH(9)); PA(20:4(5Z,8Z,11Z,14Z)/18:3(6Z,9Z,12Z)); PA(20:4(5Z,8Z,11Z,14Z)/18:3(9,11,15)-OH(13)); PA(20:4(5Z,8Z,11Z,14Z)/18:3(9Z,12Z,15Z)); PA(20:4(5Z,8Z,11Z,14Z)/18:4(6Z,9Z,12Z,15Z)); PA(20:4(5Z,8Z,11Z,14Z)/20:0); PA(20:4(5Z,8Z,11Z,14Z)/20:1(11Z)); PA(20:4(5Z,8Z,11Z,14Z)/20:2(11Z,14Z)); PA(20:4(5Z,8Z,11Z,14Z)/20:3(5Z,11Z,14Z)-O(8,9)); PA(20:4(5Z,8Z,11Z,14Z)/20:3(5Z,8Z,11Z)); PA(20:4(5Z,8Z,11Z,14Z)/20:3(5Z,8Z,11Z)-O(14R,15S)); PA(20:4(5Z,8Z,11Z,14Z)/20:3(5Z,8Z,14Z)-O(11S,12R)); PA(20:4(5Z,8Z,11Z,14Z)/20:3(6,8,11)-OH(5)); PA(20:4(5Z,8Z,11Z,14Z)/20:3(8Z,11Z,14Z)); PA(20:4(5Z,8Z,11Z,14Z)/20:3(8Z,11Z,14Z)-2OH(5,6)); PA(20:4(5Z,8Z,11Z,14Z)/20:3(8Z,11Z,14Z)-O(5,6)); PA(20:4(5Z,8Z,11Z,14Z)/20:4(5E,8Z,12Z,14Z)-OH(11R)); PA(20:4(5Z,8Z,11Z,14Z)/20:4(5Z,7E,11Z,14Z)-OH(9)); PA(20:4(5Z,8Z,11Z,14Z)/20:4(5Z,8Z,10E,14Z)-OH(12S)); PA(20:4(5Z,8Z,11Z,14Z)/20:4(5Z,8Z,11Z,13E)+=O(15)); PA(20:4(5Z,8Z,11Z,14Z)/20:4(5Z,8Z,11Z,13E)-OH(15S)); PA(20:4(5Z,8Z,11Z,14Z)/20:4(5Z,8Z,11Z,14Z)); PA(20:4(5Z,8Z,11Z,14Z)/20:4(5Z,8Z,11Z,14Z)-OH(16R)); PA(20:4(5Z,8Z,11Z,14Z)/20:4(5Z,8Z,11Z,14Z)-OH(17)); PA(20:4(5Z,8Z,11Z,14Z)/20:4(5Z,8Z,11Z,14Z)-OH(18R)); PA(20:4(5Z,8Z,11Z,14Z)/20:4(5Z,8Z,11Z,14Z)-OH(19S)); PA(20:4(5Z,8Z,11Z,14Z)/20:4(5Z,8Z,11Z,14Z)-OH(20)); PA(20:4(5Z,8Z,11Z,14Z)/20:4(6E,8Z,11Z,13E)-2OH(5S,15S)); PA(20:4(5Z,8Z,11Z,14Z)/20:4(6E,8Z,11Z,14Z)+=O(5)); PA(20:4(5Z,8Z,11Z,14Z)/20:4(6E,8Z,11Z,14Z)-OH(5S)); PA(20:4(5Z,8Z,11Z,14Z)/20:4(6Z,8E,10E,14Z)-2OH(5S,12R)); PA(20:4(5Z,8Z,11Z,14Z)/20:4(7E,9E,11Z,13E)-3OH(5S,6R,15S)); PA(20:4(5Z,8Z,11Z,14Z)/20:4(8Z,11Z,14Z,17Z)); PA(20:4(5Z,8Z,11Z,14Z)/20:4(8Z,11Z,14Z,17Z)-2OH(5S,6R)); PA(20:4(5Z,8Z,11Z,14Z)/20:5(5Z,8Z,10E,14Z,17Z)-OH(12)); PA(20:4(5Z,8Z,11Z,14Z)/20:5(5Z,8Z,11Z,14Z,16E)-OH(18)); PA(20:4(5Z,8Z,11Z,14Z)/20:5(5Z,8Z,11Z,14Z,16E)-OH(18R)); PA(20:4(5Z,8Z,11Z,14Z)/20:5(5Z,8Z,11Z,14Z,17Z)); PA(20:4(5Z,8Z,11Z,14Z)/20:5(6E,8Z,11Z,14Z,17Z)-OH(5)); PA(20:4(5Z,8Z,11Z,14Z)/20:5(7Z,9Z,11E,13E,17Z)-3OH(5,6,15)); PA(20:4(5Z,8Z,11Z,14Z)/22:0); PA(20:4(5Z,8Z,11Z,14Z)/22:1(13Z)); PA(20:4(5Z,8Z,11Z,14Z)/22:2(13Z,16Z)); PA(20:4(5Z,8Z,11Z,14Z)/22:4(7Z,10Z,13Z,16Z)); PA(20:4(5Z,8Z,11Z,14Z)/22:5(4Z,7Z,10Z,13Z,16Z)); PA(20:4(5Z,8Z,11Z,14Z)/22:5(4Z,7Z,10Z,13Z,19Z)-O(16,17)); PA(20:4(5Z,8Z,11Z,14Z)/22:5(7Z,10Z,13Z,16Z,19Z)); PA(20:4(5Z,8Z,11Z,14Z)/22:6(4Z,7Z,10Z,12E,16Z,19Z)-OH(14)); PA(20:4(5Z,8Z,11Z,14Z)/22:6(4Z,7Z,10Z,13E,15E,19Z)-OH(17)); PA(20:4(5Z,8Z,11Z,14Z)/22:6(4Z,7Z,10Z,13Z,16Z,19Z)); PA(20:4(5Z,8Z,11Z,14Z)/22:6(4Z,7Z,11E,13Z,15E,19Z)-2OH(10S,17)); PA(20:4(5Z,8Z,11Z,14Z)/22:6(4Z,8Z,10Z,13Z,16Z,19Z)-OH(7)); PA(20:4(5Z,8Z,11Z,14Z)/22:6(5Z,7Z,10Z,13Z,16Z,19Z)-OH(4)); PA(20:4(5Z,8Z,11Z,14Z)/22:6(5Z,8E,10Z,13Z,15E,19Z)-2OH(7S, 17S)); PA(20:4(5Z,8Z,11Z,14Z)/24:0); PA(20:4(5Z,8Z,11Z,14Z)/24:1(15Z)); PA(20:4(5Z,8Z,11Z,14Z)/5-iso PGF2VI); PA(20:4(5Z,8Z,11Z,14Z)/6 keto-PGF1alpha); PA(20:4(5Z,8Z,11Z,14Z)/LTE4); PA(20:4(5Z,8Z,11Z,14Z)/PGD1); PA(20:4(5Z,8Z,11Z,14Z)/PGD2); PA(20:4(5Z,8Z,11Z,14Z)/PGE1); PA(20:4(5Z,8Z,11Z,14Z)/PGE2); PA(20:4(5Z,8Z,11Z,14Z)/PGF1alpha); PA(20:4(5Z,8Z,11Z,14Z)/PGF2alpha); PA(20:4(5Z,8Z,11Z,14Z)/PGJ2); PA(20:4(5Z,8Z,11Z,14Z)/TXB2); PA(20:4(6E,8Z,11Z,13E)-2OH(5S,15S)/10:0); PA(20:4(6E,8Z,11Z,13E)-2OH(5S,15S)/12:0); PA(20:4(6E,8Z,11Z,13E)-2OH(5S,15S)/13:0); PA(20:4(6E,8Z,11Z,13E)-2OH(5S,15S)/14:0); PA(20:4(6E,8Z,11Z,13E)-2OH(5S,15S)/14:1(9Z)); PA(20:4(6E,8Z,11Z,13E)-2OH(5S,15S)/15:0); PA(20:4(6E,8Z,11Z,13E)-2OH(5S,15S)/16:0); PA(20:4(6E,8Z,11Z,13E)-2OH(5S,15S)/16:1(9Z)); PA(20:4(6E,8Z,11Z,13E)-2OH(5S,15S)/17:0); PA(20:4(6E,8Z,11Z,13E)-2OH(5S,15S)/18:0); PA(20:4(6E,8Z,11Z,13E)-2OH(5S,15S)/18:1(11Z)); PA(20:4(6E,8Z,11Z,13E)-2OH(5S,15S)/18:1(9Z)); PA(20:4(6E,8Z,11Z,13E)-2OH(5S,15S)/18:2(9Z,11Z)); PA(20:4(6E,8Z,11Z,13E)-2OH(5S,15S)/18:2(9Z,12Z)); PA(20:4(6E,8Z,11Z,13E)-2OH(5S,15S)/18:3(6Z,9Z,12Z)); PA(20:4(6E,8Z,11Z,13E)-2OH(5S,15S)/18:3(9Z,12Z,15Z)); PA(20:4(6E,8Z,11Z,13E)-2OH(5S,15S)/18:4(6Z,9Z,12Z,15Z)); PA(20:4(6E,8Z,11Z,13E)-2OH(5S,15S)/19:0); PA(20:4(6E,8Z,11Z,13E)-2OH(5S,15S)/19:2(10Z,13Z)); PA(20:4(6E,8Z,11Z,13E)-2OH(5S,15S)/20:0); PA(20:4(6E,8Z,11Z,13E)-2OH(5S,15S)/20:1(11Z)); PA(20:4(6E,8Z,11Z,13E)-2OH(5S,15S)/20:2(11Z,14Z)); PA(20:4(6E,8Z,11Z,13E)-2OH(5S,15S)/20:3(5Z,8Z,11Z)); PA(20:4(6E,8Z,11Z,13E)-2OH(5S,15S)/20:3(8Z,11Z,14Z)); PA(20:4(6E,8Z,11Z,13E)-2OH(5S,15S)/20:4(5Z,8Z,11Z,14Z)); PA(20:4(6E,8Z,11Z,13E)-2OH(5S,15S)/20:4(8Z,11Z,14Z,17Z)); PA(20:4(6E,8Z,11Z,13E)-2OH(5S,15S)/20:5(5Z,8Z,11Z,14Z,17Z)); PA(20:4(6E,8Z,11Z,13E)-2OH(5S,15S)/21:0); PA(20:4(6E,8Z,11Z,13E)-2OH(5S,15S)/22:0); PA(20:4(6E,8Z,11Z,13E)-2OH(5S,15S)/22:1(13Z)); PA(20:4(6E,8Z,11Z,13E)-2OH(5S,15S)/22:2(13Z,16Z)); PA(20:4(6E,8Z,11Z,13E)-2OH(5S,15S)/22:4(7Z,10Z,13Z,16Z)); PA(20:4(6E,8Z,11Z,13E)-2OH(5S,15S)/22:5(4Z,7Z,10Z,13Z,16Z)); PA(20:4(6E,8Z,11Z,13E)-2OH(5S,15S)/22:5(7Z,10Z,13Z,16Z,19Z)); PA(20:4(6E,8Z,11Z,13E)-2OH(5S,15S)/22:6(4Z,7Z,10Z,13Z,16Z,19Z)); PA(20:4(6E,8Z,11Z,13E)-2OH(5S,15S)/24:0); PA(20:4(6E,8Z,11Z,13E)-2OH(5S,15S)/24:1(15Z)); PA(20:4(6E,8Z,11Z,13E)-2OH(5S,15S)/2:0); PA(20:4(6E,8Z,11Z,13E)-2OH(5S,15S)/8:0); PA(20:4(6E,8Z,11Z,13E)-2OH(5S,15S)/a-13:0); PA(20:4(6E,8Z,11Z,13E)-2OH(5S,15S)/a-15:0); PA(20:4(6E,8Z,11Z,13E)-2OH(5S,15S)/a-17:0); PA(20:4(6E,8Z,11Z,13E)-2OH(5S,15S)/a-21:0); PA(20:4(6E,8Z,11Z,13E)-2OH(5S,15S)/a-25:0); PA(20:4(6E,8Z,11Z,13E)-2OH(5S,15S)/i-12:0); PA(20:4(6E,8Z,11Z,13E)-2OH(5S,15S)/i-13:0); PA(20:4(6E,8Z,11Z,13E)-2OH(5S,15S)/i-14:0); PA(20:4(6E,8Z,11Z,13E)-2OH(5S,15S)/i-15:0); PA(20:4(6E,8Z,11Z,13E)-2OH(5S,15S)/i-16:0); PA(20:4(6E,8Z,11Z,13E)-2OH(5S,15S)/i-17:0); PA(20:4(6E,8Z,11Z,13E)-2OH(5S,15S)/i-18:0); PA(20:4(6E,8Z,11Z,13E)-2OH(5S,15S)/i-19:0); PA(20:4(6E,8Z,11Z,13E)-2OH(5S,15S)/i-20:0); PA(20:4(6E,8Z,11Z,13E)-2OH(5S,15S)/i-21:0); PA(20:4(6E,8Z,11Z,13E)-2OH(5S,15S)/i-22:0); PA(20:4(6E,8Z,11Z,13E)-2OH(5S,15S)/i-24:0); PA(20:4(6E,8Z,11Z,13E)-2OH(5S,15S)/P-16:0); PA(20:4(6E,8Z,11Z,14Z)+=O(5)/10:0); PA(20:4(6E,8Z,11Z,14Z)+=O(5)/12:0); PA(20:4(6E,8Z,11Z,14Z)+=O(5)/13:0); PA(20:4(6E,8Z,11Z,14Z)+=O(5)/14:0); PA(20:4(6E,8Z,11Z,14Z)+=O(5)/14:1(9Z)); PA(20:4(6E,8Z,11Z,14Z)+=O(5)/15:0); PA(20:4(6E,8Z,11Z,14Z)+=O(5)/16:0); PA(20:4(6E,8Z,11Z,14Z)+=O(5)/16:1(9Z)); PA(20:4(6E,8Z,11Z,14Z)+=O(5)/17:0); PA(20:4(6E,8Z,11Z,14Z)+=O(5)/18:0); PA(20:4(6E,8Z,11Z,14Z)+=O(5)/18:1(11Z)); PA(20:4(6E,8Z,11Z,14Z)+=O(5)/18:1(9Z)); PA(20:4(6E,8Z,11Z,14Z)+=O(5)/18:2(9Z,11Z)); PA(20:4(6E,8Z,11Z,14Z)+=O(5)/18:2(9Z,12Z)); PA(20:4(6E,8Z,11Z,14Z)+=O(5)/18:3(6Z,9Z,12Z)); PA(20:4(6E,8Z,11Z,14Z)+=O(5)/18:3(9Z,12Z,15Z)); PA(20:4(6E,8Z,11Z,14Z)+=O(5)/18:4(6Z,9Z,12Z,15Z)); PA(20:4(6E,8Z,11Z,14Z)+=O(5)/19:0); PA(20:4(6E,8Z,11Z,14Z)+=O(5)/19:2(10Z,13Z)); PA(20:4(6E,8Z,11Z,14Z)+=O(5)/20:0); PA(20:4(6E,8Z,11Z,14Z)+=O(5)/20:1(11Z)); PA(20:4(6E,8Z,11Z,14Z)+=O(5)/20:2(11Z,14Z)); PA(20:4(6E,8Z,11Z,14Z)+=O(5)/20:3(5Z,8Z,11Z)); PA(20:4(6E,8Z,11Z,14Z)+=O(5)/20:3(8Z,11Z,14Z)); PA(20:4(6E,8Z,11Z,14Z)+=O(5)/20:4(5Z,8Z,11Z,14Z)); PA(20:4(6E,8Z,11Z,14Z)+=O(5)/20:4(8Z,11Z,14Z,17Z)); PA(20:4(6E,8Z,11Z,14Z)+=O(5)/20:5(5Z,8Z,11Z,14Z,17Z)); PA(20:4(6E,8Z,11Z,14Z)+=O(5)/21:0); PA(20:4(6E,8Z,11Z,14Z)+=O(5)/22:0); PA(20:4(6E,8Z,11Z,14Z)+=O(5)/22:1(13Z)); PA(20:4(6E,8Z,11Z,14Z)+=O(5)/22:2(13Z,16Z)); PA(20:4(6E,8Z,11Z,14Z)+=O(5)/22:4(7Z,10Z,13Z,16Z)); PA(20:4(6E,8Z,11Z,14Z)+=O(5)/22:5(4Z,7Z,10Z,13Z,16Z)); PA(20:4(6E,8Z,11Z,14Z)+=O(5)/22:5(7Z,10Z,13Z,16Z,19Z)); PA(20:4(6E,8Z,11Z,14Z)+=O(5)/22:6(4Z,7Z,10Z,13Z,16Z,19Z)); PA(20:4(6E,8Z,11Z,14Z)+=O(5)/24:0); PA(20:4(6E,8Z,11Z,14Z)+=O(5)/24:1(15Z)); PA(20:4(6E,8Z,11Z,14Z)+=O(5)/2:0); PA(20:4(6E,8Z,11Z,14Z)+=O(5)/8:0); PA(20:4(6E,8Z,11Z,14Z)+=O(5)/a-13:0); PA(20:4(6E,8Z,11Z,14Z)+=O(5)/a-15:0); PA(20:4(6E,8Z,11Z,14Z)+=O(5)/a-17:0); PA(20:4(6E,8Z,11Z,14Z)+=O(5)/a-21:0); PA(20:4(6E,8Z,11Z,14Z)+=O(5)/a-25:0); PA(20:4(6E,8Z,11Z,14Z)+=O(5)/i-12:0); PA(20:4(6E,8Z,11Z,14Z)+=O(5)/i-13:0); PA(20:4(6E,8Z,11Z,14Z)+=O(5)/i-14:0); PA(20:4(6E,8Z,11Z,14Z)+=O(5)/i-15:0); PA(20:4(6E,8Z,11Z,14Z)+=O(5)/i-16:0); PA(20:4(6E,8Z,11Z,14Z)+=O(5)/i-17:0); PA(20:4(6E,8Z,11Z,14Z)+=O(5)/i-18:0); PA(20:4(6E,8Z,11Z,14Z)+=O(5)/i-19:0); PA(20:4(6E,8Z,11Z,14Z)+=O(5)/i-20:0); PA(20:4(6E,8Z,11Z,14Z)+=O(5)/i-21:0); PA(20:4(6E,8Z,11Z,14Z)+=O(5)/i-22:0); PA(20:4(6E,8Z,11Z,14Z)+=O(5)/i-24:0); PA(20:4(6E,8Z,11Z,14Z)+=O(5)/P-16:0); PA(20:4(6E,8Z,11Z,14Z)-OH(5S)/10:0); PA(20:4(6E,8Z,11Z,14Z)-OH(5S)/12:0); PA(20:4(6E,8Z,11Z,14Z)-OH(5S)/13:0); PA(20:4(6E,8Z,11Z,14Z)-OH(5S)/14:0); PA(20:4(6E,8Z,11Z,14Z)-OH(5S)/14:1(9Z)); PA(20:4(6E,8Z,11Z,14Z)-OH(5S)/15:0); PA(20:4(6E,8Z,11Z,14Z)-OH(5S)/16:0); PA(20:4(6E,8Z,11Z,14Z)-OH(5S)/16:1(9Z)); PA(20:4(6E,8Z,11Z,14Z)-OH(5S)/17:0); PA(20:4(6E,8Z,11Z,14Z)-OH(5S)/18:0); PA(20:4(6E,8Z,11Z,14Z)-OH(5S)/18:1(11Z)); PA(20:4(6E,8Z,11Z,14Z)-OH(5S)/18:1(9Z)); PA(20:4(6E,8Z,11Z,14Z)-OH(5S)/18:2(9Z,11Z)); PA(20:4(6E,8Z,11Z,14Z)-OH(5S)/18:2(9Z,12Z)); PA(20:4(6E,8Z,11Z,14Z)-OH(5S)/18:3(6Z,9Z,12Z)); PA(20:4(6E,8Z,11Z,14Z)-OH(5S)/18:3(9Z,12Z,15Z)); PA(20:4(6E,8Z,11Z,14Z)-OH(5S)/18:4(6Z,9Z,12Z,15Z)); PA(20:4(6E,8Z,11Z,14Z)-OH(5S)/19:0); PA(20:4(6E,8Z,11Z,14Z)-OH(5S)/19:2(10Z,13Z)); PA(20:4(6E,8Z,11Z,14Z)-OH(5S)/20:0); PA(20:4(6E,8Z,11Z,14Z)-OH(5S)/20:1(11Z)); PA(20:4(6E,8Z,11Z,14Z)-OH(5S)/20:2(11Z,14Z)); PA(20:4(6E,8Z,11Z,14Z)-OH(5S)/20:3(5Z,8Z,11Z)); PA(20:4(6E,8Z,11Z,14Z)-OH(5S)/20:3(8Z,11Z,14Z)); PA(20:4(6E,8Z,11Z,14Z)-OH(5S)/20:4(5Z,8Z,11Z,14Z)); PA(20:4(6E,8Z,11Z,14Z)-OH(5S)/20:4(8Z,11Z,14Z,17Z)); PA(20:4(6E,8Z,11Z,14Z)-OH(5S)/20:5(5Z,8Z,11Z,14Z,17Z)); PA(20:4(6E,8Z,11Z,14Z)-OH(5S)/21:0); PA(20:4(6E,8Z,11Z,14Z)-OH(5S)/22:0); PA(20:4(6E,8Z,11Z,14Z)-OH(5S)/22:1(13Z)); PA(20:4(6E,8Z,11Z,14Z)-OH(5S)/22:2(13Z,16Z)); PA(20:4(6E,8Z,11Z,14Z)-OH(5S)/22:4(7Z,10Z,13Z,16Z)); PA(20:4(6E,8Z,11Z,14Z)-OH(5S)/22:5(4Z,7Z,10Z,13Z,16Z)); PA(20:4(6E,8Z,11Z,14Z)-OH(5S)/22:5(7Z,10Z,13Z,16Z,19Z)); PA(20:4(6E,8Z,11Z,14Z)-OH(5S)/22:6(4Z,7Z,10Z,13Z,16Z,19Z)); PA(20:4(6E,8Z,11Z,14Z)-OH(5S)/24:0); PA(20:4(6E,8Z,11Z,14Z)-OH(5S)/24:1(15Z)); PA(20:4(6E,8Z,11Z,14Z)-OH(5S)/2:0); PA(20:4(6E,8Z,11Z,14Z)-OH(5S)/8:0); PA(20:4(6E,8Z,11Z,14Z)-OH(5S)/a-13:0); PA(20:4(6E,8Z,11Z,14Z)-OH(5S)/a-15:0); PA(20:4(6E,8Z,11Z,14Z)-OH(5S)/a-17:0); PA(20:4(6E,8Z,11Z,14Z)-OH(5S)/a-21:0); PA(20:4(6E,8Z,11Z,14Z)-OH(5S)/a-25:0); PA(20:4(6E,8Z,11Z,14Z)-OH(5S)/i-12:0); PA(20:4(6E,8Z,11Z,14Z)-OH(5S)/i-13:0); PA(20:4(6E,8Z,11Z,14Z)-OH(5S)/i-14:0); PA(20:4(6E,8Z,11Z,14Z)-OH(5S)/i-15:0); PA(20:4(6E,8Z,11Z,14Z)-OH(5S)/i-16:0); PA(20:4(6E,8Z,11Z,14Z)-OH(5S)/i-17:0); PA(20:4(6E,8Z,11Z,14Z)-OH(5S)/i-18:0); PA(20:4(6E,8Z,11Z,14Z)-OH(5S)/i-19:0); PA(20:4(6E,8Z,11Z,14Z)-OH(5S)/i-20:0); PA(20:4(6E,8Z,11Z,14Z)-OH(5S)/i-21:0); PA(20:4(6E,8Z,11Z,14Z)-OH(5S)/i-22:0); PA(20:4(6E,8Z,11Z,14Z)-OH(5S)/i-24:0); PA(20:4(6E,8Z,11Z,14Z)-OH(5S)/P-16:0); PA(20:4(6Z,8E,10E,14Z)-2OH(5S,12R)/10:0); PA(20:4(6Z,8E,10E,14Z)-2OH(5S,12R)/12:0); PA(20:4(6Z,8E,10E,14Z)-2OH(5S,12R)/13:0); PA(20:4(6Z,8E,10E,14Z)-2OH(5S,12R)/14:0); PA(20:4(6Z,8E,10E,14Z)-2OH(5S,12R)/14:1(9Z)); PA(20:4(6Z,8E,10E,14Z)-2OH(5S,12R)/15:0); PA(20:4(6Z,8E,10E,14Z)-2OH(5S,12R)/16:0); PA(20:4(6Z,8E,10E,14Z)-2OH(5S,12R)/16:1(9Z)); PA(20:4(6Z,8E,10E,14Z)-2OH(5S,12R)/17:0); PA(20:4(6Z,8E,10E,14Z)-2OH(5S,12R)/18:0); PA(20:4(6Z,8E,10E,14Z)-2OH(5S,12R)/18:1(11Z)); PA(20:4(6Z,8E,10E,14Z)-2OH(5S,12R)/18:1(9Z)); PA(20:4(6Z,8E,10E,14Z)-2OH(5S,12R)/18:2(9Z,11Z)); PA(20:4(6Z,8E,10E,14Z)-2OH(5S,12R)/18:2(9Z,12Z)); PA(20:4(6Z,8E,10E,14Z)-2OH(5S,12R)/18:3(6Z,9Z,12Z)); PA(20:4(6Z,8E,10E,14Z)-2OH(5S,12R)/18:3(9Z,12Z,15Z)); PA(20:4(6Z,8E,10E,14Z)-2OH(5S,12R)/18:4(6Z,9Z,12Z,15Z)); PA(20:4(6Z,8E,10E,14Z)-2OH(5S,12R)/19:0); PA(20:4(6Z,8E,10E,14Z)-2OH(5S,12R)/19:2(10Z,13Z)); PA(20:4(6Z,8E,10E,14Z)-2OH(5S,12R)/20:0); PA(20:4(6Z,8E,10E,14Z)-2OH(5S,12R)/20:1(11Z)); PA(20:4(6Z,8E,10E,14Z)-2OH(5S,12R)/20:2(11Z,14Z)); PA(20:4(6Z,8E,10E,14Z)-2OH(5S,12R)/20:3(5Z,8Z,11Z)); PA(20:4(6Z,8E,10E,14Z)-2OH(5S,12R)/20:3(8Z,11Z,14Z)); PA(20:4(6Z,8E,10E,14Z)-2OH(5S,12R)/20:4(5Z,8Z,11Z,14Z)); PA(20:4(6Z,8E,10E,14Z)-2OH(5S,12R)/20:4(8Z,11Z,14Z,17Z)); PA(20:4(6Z,8E,10E,14Z)-2OH(5S,12R)/20:5(5Z,8Z,11Z,14Z,17Z)); PA(20:4(6Z,8E,10E,14Z)-2OH(5S,12R)/21:0); PA(20:4(6Z,8E,10E,14Z)-2OH(5S,12R)/22:0); PA(20:4(6Z,8E,10E,14Z)-2OH(5S,12R)/22:1(13Z)); PA(20:4(6Z,8E,10E,14Z)-2OH(5S,12R)/22:2(13Z,16Z)); PA(20:4(6Z,8E,10E,14Z)-2OH(5S,12R)/22:4(7Z,10Z,13Z,16Z)); PA(20:4(6Z,8E,10E,14Z)-2OH(5S,12R)/22:5(4Z,7Z,10Z,13Z,16Z)); PA(20:4(6Z,8E,10E,14Z)-2OH(5S,12R)/22:5(7Z,10Z,13Z,16Z,19Z)); PA(20:4(6Z,8E,10E,14Z)-2OH(5S,12R)/22:6(4Z,7Z,10Z,13Z,16Z,19Z)); PA(20:4(6Z,8E,10E,14Z)-2OH(5S,12R)/24:0); PA(20:4(6Z,8E,10E,14Z)-2OH(5S,12R)/24:1(15Z)); PA(20:4(6Z,8E,10E,14Z)-2OH(5S,12R)/2:0); PA(20:4(6Z,8E,10E,14Z)-2OH(5S,12R)/8:0); PA(20:4(6Z,8E,10E,14Z)-2OH(5S,12R)/a-13:0); PA(20:4(6Z,8E,10E,14Z)-2OH(5S,12R)/a-15:0); PA(20:4(6Z,8E,10E,14Z)-2OH(5S,12R)/a-17:0); PA(20:4(6Z,8E,10E,14Z)-2OH(5S,12R)/a-21:0); PA(20:4(6Z,8E,10E,14Z)-2OH(5S,12R)/a-25:0); PA(20:4(6Z,8E,10E,14Z)-2OH(5S,12R)/i-12:0); PA(20:4(6Z,8E,10E,14Z)-2OH(5S,12R)/i-13:0); PA(20:4(6Z,8E,10E,14Z)-2OH(5S,12R)/i-14:0); PA(20:4(6Z,8E,10E,14Z)-2OH(5S,12R)/i-15:0); PA(20:4(6Z,8E,10E,14Z)-2OH(5S,12R)/i-16:0); PA(20:4(6Z,8E,10E,14Z)-2OH(5S,12R)/i-17:0); PA(20:4(6Z,8E,10E,14Z)-2OH(5S,12R)/i-18:0); PA(20:4(6Z,8E,10E,14Z)-2OH(5S,12R)/i-19:0); PA(20:4(6Z,8E,10E,14Z)-2OH(5S,12R)/i-20:0); PA(20:4(6Z,8E,10E,14Z)-2OH(5S,12R)/i-21:0); PA(20:4(6Z,8E,10E,14Z)-2OH(5S,12R)/i-22:0); PA(20:4(6Z,8E,10E,14Z)-2OH(5S,12R)/i-24:0); PA(20:4(6Z,8E,10E,14Z)-2OH(5S,12R)/P-16:0); PA(20:4(7E,9E,11Z,13E)-3OH(5S,6R,15S)/10:0); PA(20:4(7E,9E,11Z,13E)-3OH(5S,6R,15S)/12:0); PA(20:4(7E,9E,11Z,13E)-3OH(5S,6R,15S)/13:0); PA(20:4(7E,9E,11Z,13E)-3OH(5S,6R,15S)/14:0); PA(20:4(7E,9E,11Z,13E)-3OH(5S,6R,15S)/14:1(9Z)); PA(20:4(7E,9E,11Z,13E)-3OH(5S,6R,15S)/15:0); PA(20:4(7E,9E,11Z,13E)-3OH(5S,6R,15S)/16:0); PA(20:4(7E,9E,11Z,13E)-3OH(5S,6R,15S)/16:1(9Z)); PA(20:4(7E,9E,11Z,13E)-3OH(5S,6R,15S)/17:0); PA(20:4(7E,9E,11Z,13E)-3OH(5S,6R,15S)/18:0); PA(20:4(7E,9E,11Z,13E)-3OH(5S,6R,15S)/18:1(11Z)); PA(20:4(7E,9E,11Z,13E)-3OH(5S,6R,15S)/18:1(9Z)); PA(20:4(7E,9E,11Z,13E)-3OH(5S,6R,15S)/18:2(9Z,11Z)); PA(20:4(7E,9E,11Z,13E)-3OH(5S,6R,15S)/18:2(9Z,12Z)); PA(20:4(7E,9E,11Z,13E)-3OH(5S,6R,15S)/18:3(6Z,9Z,12Z)); PA(20:4(7E,9E,11Z,13E)-3OH(5S,6R,15S)/18:3(9Z,12Z,15Z)); PA(20:4(7E,9E,11Z,13E)-3OH(5S,6R,15S)/18:4(6Z,9Z,12Z,15Z)); PA(20:4(7E,9E,11Z,13E)-3OH(5S,6R,15S)/19:0); PA(20:4(7E,9E,11Z,13E)-3OH(5S,6R,15S)/19:2(10Z,13Z)); PA(20:4(7E,9E,11Z,13E)-3OH(5S,6R,15S)/20:0); PA(20:4(7E,9E,11Z,13E)-3OH(5S,6R,15S)/20:1(11Z)); PA(20:4(7E,9E,11Z,13E)-3OH(5S,6R,15S)/20:2(11Z,14Z)); PA(20:4(7E,9E,11Z,13E)-3OH(5S,6R,15S)/20:3(5Z,8Z,11Z)); PA(20:4(7E,9E,11Z,13E)-3OH(5S,6R,15S)/20:3(8Z,11Z,14Z)); PA(20:4(7E,9E,11Z,13E)-3OH(5S,6R,15S)/20:4(5Z,8Z,11Z,14Z)); PA(20:4(7E,9E,11Z,13E)-3OH(5S,6R,15S)/20:4(8Z,11Z,14Z,17Z)); PA(20:4(7E,9E,11Z,13E)-3OH(5S,6R,15S)/20:5(5Z,8Z,11Z,14Z,17Z)); PA(20:4(7E,9E,11Z,13E)-3OH(5S,6R,15S)/21:0); PA(20:4(7E,9E,11Z,13E)-3OH(5S,6R,15S)/22:0); PA(20:4(7E,9E,11Z,13E)-3OH(5S,6R,15S)/22:1(13Z)); PA(20:4(7E,9E,11Z,13E)-3OH(5S,6R,15S)/22:2(13Z,16Z)); PA(20:4(7E,9E,11Z,13E)-3OH(5S,6R,15S)/22:4(7Z,10Z,13Z,16Z)); PA(20:4(7E,9E,11Z,13E)-3OH(5S,6R,15S)/22:5(4Z,7Z,10Z,13Z,16Z)); PA(20:4(7E,9E,11Z,13E)-3OH(5S,6R,15S)/22:5(7Z,10Z,13Z,16Z,19Z)); PA(20:4(7E,9E,11Z,13E)-3OH(5S,6R,15S)/22:6(4Z,7Z,10Z,13Z,16Z,19Z)); PA(20:4(7E,9E,11Z,13E)-3OH(5S,6R,15S)/24:0); PA(20:4(7E,9E,11Z,13E)-3OH(5S,6R,15S)/24:1(15Z)); PA(20:4(7E,9E,11Z,13E)-3OH(5S,6R,15S)/2:0); PA(20:4(7E,9E,11Z,13E)-3OH(5S,6R,15S)/8:0); PA(20:4(7E,9E,11Z,13E)-3OH(5S,6R,15S)/a-13:0); PA(20:4(7E,9E,11Z,13E)-3OH(5S,6R,15S)/a-15:0); PA(20:4(7E,9E,11Z,13E)-3OH(5S,6R,15S)/a-17:0); PA(20:4(7E,9E,11Z,13E)-3OH(5S,6R,15S)/a-21:0); PA(20:4(7E,9E,11Z,13E)-3OH(5S,6R,15S)/a-25:0); PA(20:4(7E,9E,11Z,13E)-3OH(5S,6R,15S)/i-12:0); PA(20:4(7E,9E,11Z,13E)-3OH(5S,6R,15S)/i-13:0); PA(20:4(7E,9E,11Z,13E)-3OH(5S,6R,15S)/i-14:0); PA(20:4(7E,9E,11Z,13E)-3OH(5S,6R,15S)/i-15:0); PA(20:4(7E,9E,11Z,13E)-3OH(5S,6R,15S)/i-16:0); PA(20:4(7E,9E,11Z,13E)-3OH(5S,6R,15S)/i-17:0); PA(20:4(7E,9E,11Z,13E)-3OH(5S,6R,15S)/i-18:0); PA(20:4(7E,9E,11Z,13E)-3OH(5S,6R,15S)/i-19:0); PA(20:4(7E,9E,11Z,13E)-3OH(5S,6R,15S)/i-20:0); PA(20:4(7E,9E,11Z,13E)-3OH(5S,6R,15S)/i-21:0); PA(20:4(7E,9E,11Z,13E)-3OH(5S,6R,15S)/i-22:0); PA(20:4(7E,9E,11Z,13E)-3OH(5S,6R,15S)/i-24:0); PA(20:4(7E,9E,11Z,13E)-3OH(5S,6R,15S)/P-16:0); PA(20:4(8Z,11Z,14Z,17Z)-2OH(5S,6R)/10:0); PA(20:4(8Z,11Z,14Z,17Z)-2OH(5S,6R)/12:0); PA(20:4(8Z,11Z,14Z,17Z)-2OH(5S,6R)/13:0); PA(20:4(8Z,11Z,14Z,17Z)-2OH(5S,6R)/14:0); PA(20:4(8Z,11Z,14Z,17Z)-2OH(5S,6R)/14:1(9Z)); PA(20:4(8Z,11Z,14Z,17Z)-2OH(5S,6R)/15:0); PA(20:4(8Z,11Z,14Z,17Z)-2OH(5S,6R)/16:0); PA(20:4(8Z,11Z,14Z,17Z)-2OH(5S,6R)/16:1(9Z)); PA(20:4(8Z,11Z,14Z,17Z)-2OH(5S,6R)/17:0); PA(20:4(8Z,11Z,14Z,17Z)-2OH(5S,6R)/18:0); PA(20:4(8Z,11Z,14Z,17Z)-2OH(5S,6R)/18:1(11Z)); PA(20:4(8Z,11Z,14Z,17Z)-2OH(5S,6R)/18:1(9Z)); PA(20:4(8Z,11Z,14Z,17Z)-2OH(5S,6R)/18:2(9Z,11Z)); PA(20:4(8Z,11Z,14Z,17Z)-2OH(5S,6R)/18:2(9Z,12Z)); PA(20:4(8Z,11Z,14Z,17Z)-2OH(5S,6R)/18:3(6Z,9Z,12Z)); PA(20:4(8Z,11Z,14Z,17Z)-2OH(5S,6R)/18:3(9Z,12Z,15Z)); PA(20:4(8Z,11Z,14Z,17Z)-2OH(5S,6R)/18:4(6Z,9Z,12Z,15Z)); PA(20:4(8Z,11Z,14Z,17Z)-2OH(5S,6R)/19:0); PA(20:4(8Z,11Z,14Z,17Z)-2OH(5S,6R)/19:2(10Z,13Z)); PA(20:4(8Z,11Z,14Z,17Z)-2OH(5S,6R)/20:0); PA(20:4(8Z,11Z,14Z,17Z)-2OH(5S,6R)/20:1(11Z)); PA(20:4(8Z,11Z,14Z,17Z)-2OH(5S,6R)/20:2(11Z,14Z)); PA(20:4(8Z,11Z,14Z,17Z)-2OH(5S,6R)/20:3(5Z,8Z,11Z)); PA(20:4(8Z,11Z,14Z,17Z)-2OH(5S,6R)/20:3(8Z,11Z,14Z)); PA(20:4(8Z,11Z,14Z,17Z)-2OH(5S,6R)/20:4(5Z,8Z,11Z,14Z)); PA(20:4(8Z,11Z,14Z,17Z)-2OH(5S,6R)/20:4(8Z,11Z,14Z,17Z)); PA(20:4(8Z,11Z,14Z,17Z)-2OH(5S,6R)/20:5(5Z,8Z,11Z,14Z,17Z)); PA(20:4(8Z,11Z,14Z,17Z)-2OH(5S,6R)/21:0); PA(20:4(8Z,11Z,14Z,17Z)-2OH(5S,6R)/22:0); PA(20:4(8Z,11Z,14Z,17Z)-2OH(5S,6R)/22:1(13Z)); PA(20:4(8Z,11Z,14Z,17Z)-2OH(5S,6R)/22:2(13Z,16Z)); PA(20:4(8Z,11Z,14Z,17Z)-2OH(5S,6R)/22:4(7Z,10Z,13Z,16Z)); PA(20:4(8Z,11Z,14Z,17Z)-2OH(5S,6R)/22:5(4Z,7Z,10Z,13Z,16Z)); PA(20:4(8Z,11Z,14Z,17Z)-2OH(5S,6R)/22:5(7Z,10Z,13Z,16Z,19Z)); PA(20:4(8Z,11Z,14Z,17Z)-2OH(5S,6R)/22:6(4Z,7Z,10Z,13Z,16Z,19Z)); PA(20:4(8Z,11Z,14Z,17Z)-2OH(5S,6R)/24:0); PA(20:4(8Z,11Z,14Z,17Z)-2OH(5S,6R)/24:1(15Z)); PA(20:4(8Z,11Z,14Z,17Z)-2OH(5S,6R)/2:0); PA(20:4(8Z,11Z,14Z,17Z)-2OH(5S,6R)/8:0); PA(20:4(8Z,11Z,14Z,17Z)-2OH(5S,6R)/a-13:0); PA(20:4(8Z,11Z,14Z,17Z)-2OH(5S,6R)/a-15:0); PA(20:4(8Z,11Z,14Z,17Z)-2OH(5S,6R)/a-17:0); PA(20:4(8Z,11Z,14Z,17Z)-2OH(5S,6R)/a-21:0); PA(20:4(8Z,11Z,14Z,17Z)-2OH(5S,6R)/a-25:0); PA(20:4(8Z,11Z,14Z,17Z)-2OH(5S,6R)/i-12:0); PA(20:4(8Z,11Z,14Z,17Z)-2OH(5S,6R)/i-13:0); PA(20:4(8Z,11Z,14Z,17Z)-2OH(5S,6R)/i-14:0); PA(20:4(8Z,11Z,14Z,17Z)-2OH(5S,6R)/i-15:0); PA(20:4(8Z,11Z,14Z,17Z)-2OH(5S,6R)/i-16:0); PA(20:4(8Z,11Z,14Z,17Z)-2OH(5S,6R)/i-17:0); PA(20:4(8Z,11Z,14Z,17Z)-2OH(5S,6R)/i-18:0); PA(20:4(8Z,11Z,14Z,17Z)-2OH(5S,6R)/i-19:0); PA(20:4(8Z,11Z,14Z,17Z)-2OH(5S,6R)/i-20:0); PA(20:4(8Z,11Z,14Z,17Z)-2OH(5S,6R)/i-21:0); PA(20:4(8Z,11Z,14Z,17Z)-2OH(5S,6R)/i-22:0); PA(20:4(8Z,11Z,14Z,17Z)-2OH(5S,6R)/i-24:0); PA(20:4(8Z,11Z,14Z,17Z)-2OH(5S,6R)/P-16:0); PA(20:4(8Z,11Z,14Z,17Z)/14:0); PA(20:4(8Z,11Z,14Z,17Z)/14:1(9Z)); PA(20:4(8Z,11Z,14Z,17Z)/15:0); PA(20:4(8Z,11Z,14Z,17Z)/16:0); PA(20:4(8Z,11Z,14Z,17Z)/16:1(9Z)); PA(20:4(8Z,11Z,14Z,17Z)/18:0); PA(20:4(8Z,11Z,14Z,17Z)/18:1(11Z)); PA(20:4(8Z,11Z,14Z,17Z)/18:1(12Z)-2OH(9,10)); PA(20:4(8Z,11Z,14Z,17Z)/18:1(12Z)-O(9S,10R)); PA(20:4(8Z,11Z,14Z,17Z)/18:1(9Z)); PA(20:4(8Z,11Z,14Z,17Z)/18:1(9Z)-O(12,13)); PA(20:4(8Z,11Z,14Z,17Z)/18:2(10E,12Z)+=O(9)); PA(20:4(8Z,11Z,14Z,17Z)/18:2(9Z,11E)+=O(13)); PA(20:4(8Z,11Z,14Z,17Z)/18:2(9Z,12Z)); PA(20:4(8Z,11Z,14Z,17Z)/18:3(10,12,15)-OH(9)); PA(20:4(8Z,11Z,14Z,17Z)/18:3(6Z,9Z,12Z)); PA(20:4(8Z,11Z,14Z,17Z)/18:3(9,11,15)-OH(13)); PA(20:4(8Z,11Z,14Z,17Z)/18:3(9Z,12Z,15Z)); PA(20:4(8Z,11Z,14Z,17Z)/18:4(6Z,9Z,12Z,15Z)); PA(20:4(8Z,11Z,14Z,17Z)/20:0); PA(20:4(8Z,11Z,14Z,17Z)/20:1(11Z)); PA(20:4(8Z,11Z,14Z,17Z)/20:2(11Z,14Z)); PA(20:4(8Z,11Z,14Z,17Z)/20:3(5Z,11Z,14Z)-O(8,9)); PA(20:4(8Z,11Z,14Z,17Z)/20:3(5Z,8Z,11Z)); PA(20:4(8Z,11Z,14Z,17Z)/20:3(5Z,8Z,11Z)-O(14R,15S)); PA(20:4(8Z,11Z,14Z,17Z)/20:3(5Z,8Z,14Z)-O(11S,12R)); PA(20:4(8Z,11Z,14Z,17Z)/20:3(6,8,11)-OH(5)); PA(20:4(8Z,11Z,14Z,17Z)/20:3(8Z,11Z,14Z)); PA(20:4(8Z,11Z,14Z,17Z)/20:3(8Z,11Z,14Z)-2OH(5,6)); PA(20:4(8Z,11Z,14Z,17Z)/20:3(8Z,11Z,14Z)-O(5,6)); PA(20:4(8Z,11Z,14Z,17Z)/20:4(5E,8Z,12Z,14Z)-OH(11R)); PA(20:4(8Z,11Z,14Z,17Z)/20:4(5Z,7E,11Z,14Z)-OH(9)); PA(20:4(8Z,11Z,14Z,17Z)/20:4(5Z,8Z,10E,14Z)-OH(12S)); PA(20:4(8Z,11Z,14Z,17Z)/20:4(5Z,8Z,11Z,13E)+=O(15)); PA(20:4(8Z,11Z,14Z,17Z)/20:4(5Z,8Z,11Z,13E)-OH(15S)); PA(20:4(8Z,11Z,14Z,17Z)/20:4(5Z,8Z,11Z,14Z)); PA(20:4(8Z,11Z,14Z,17Z)/20:4(5Z,8Z,11Z,14Z)-OH(16R)); PA(20:4(8Z,11Z,14Z,17Z)/20:4(5Z,8Z,11Z,14Z)-OH(17)); PA(20:4(8Z,11Z,14Z,17Z)/20:4(5Z,8Z,11Z,14Z)-OH(18R)); PA(20:4(8Z,11Z,14Z,17Z)/20:4(5Z,8Z,11Z,14Z)-OH(19S)); PA(20:4(8Z,11Z,14Z,17Z)/20:4(5Z,8Z,11Z,14Z)-OH(20)); PA(20:4(8Z,11Z,14Z,17Z)/20:4(6E,8Z,11Z,13E)-2OH(5S,15S)); PA(20:4(8Z,11Z,14Z,17Z)/20:4(6E,8Z,11Z,14Z)+=O(5)); PA(20:4(8Z,11Z,14Z,17Z)/20:4(6E,8Z,11Z,14Z)-OH(5S)); PA(20:4(8Z,11Z,14Z,17Z)/20:4(6Z,8E,10E,14Z)-2OH(5S,12R)); PA(20:4(8Z,11Z,14Z,17Z)/20:4(7E,9E,11Z,13E)-3OH(5S,6R,15S)); PA(20:4(8Z,11Z,14Z,17Z)/20:4(8Z,11Z,14Z,17Z)); PA(20:4(8Z,11Z,14Z,17Z)/20:4(8Z,11Z,14Z,17Z)-2OH(5S,6R)); PA(20:4(8Z,11Z,14Z,17Z)/20:5(5Z,8Z,10E,14Z,17Z)-OH(12)); PA(20:4(8Z,11Z,14Z,17Z)/20:5(5Z,8Z,11Z,14Z,16E)-OH(18)); PA(20:4(8Z,11Z,14Z,17Z)/20:5(5Z,8Z,11Z,14Z,16E)-OH(18R)); PA(20:4(8Z,11Z,14Z,17Z)/20:5(5Z,8Z,11Z,14Z,17Z)); PA(20:4(8Z,11Z,14Z,17Z)/20:5(6E,8Z,11Z,14Z,17Z)-OH(5)); PA(20:4(8Z,11Z,14Z,17Z)/20:5(7Z,9Z,11E,13E,17Z)-3OH(5,6,15)); PA(20:4(8Z,11Z,14Z,17Z)/22:0); PA(20:4(8Z,11Z,14Z,17Z)/22:1(13Z)); PA(20:4(8Z,11Z,14Z,17Z)/22:2(13Z,16Z)); PA(20:4(8Z,11Z,14Z,17Z)/22:4(7Z,10Z,13Z,16Z)); PA(20:4(8Z,11Z,14Z,17Z)/22:5(4Z,7Z,10Z,13Z,16Z)); PA(20:4(8Z,11Z,14Z,17Z)/22:5(4Z,7Z,10Z,13Z,19Z)-O(16,17)); PA(20:4(8Z,11Z,14Z,17Z)/22:5(7Z,10Z,13Z,16Z,19Z)); PA(20:4(8Z,11Z,14Z,17Z)/22:6(4Z,7Z,10Z,12E,16Z,19Z)-OH(14)); PA(20:4(8Z,11Z,14Z,17Z)/22:6(4Z,7Z,10Z,13E,15E,19Z)-OH(17)); PA(20:4(8Z,11Z,14Z,17Z)/22:6(4Z,7Z,10Z,13Z,16Z,19Z))